One subsystem of Path2Models BMID000000140408, a genome-scale metabolic model of Salmonella enterica subsp. enterica serovar Paratyphi B: 12 reactions and 13 genes.
The model assigns no subsystems; reactions are grouped by the KEGG pathway of their KEGG reaction, so a group may be only a fragment of its pathway. Arrows are two-way because the pipeline did not curate directions.

reaction | equation | compartment | EC | gene rule | PMID
L-Phenylalanine:2-oxoglutarate aminotransferase | PHENYLALANINE + 2-oxopentanedioic acid <-> 2-oxo-3-phenylpropanoate + L-glutamate | intracellular | 2.6.1.1 | spq:SPAB_05233 or spq:SPAB_00960 or spq:SPAB_02515 | 9847135
D-phenylalanine:acceptor oxidoreductase (deaminating) | D-phenylalanine + H2O + acceptor <-> 2-oxo-3-phenylpropanoate + NH4(+) + hydrogen donor | intracellular | 1.4.99.1 | spq:SPAB_01416 | 9847135
L-phenylalanine:NAD+ oxidoreductase (deaminating) | PHENYLALANINE + H2O + adenosine 5'-{3-[1-(3-carbamoylpyridinio)-1,4-anhydro-D-ribitol-5-yl] diphosphate} <-> 2-oxo-3-phenylpropanoate + NH4(+) + adenosine 5'-{3-[1-(3-carbamoyl-1,4-dihydropyridin-1-yl)-1,4-anhydro-D-ribitol-5-yl] diphosphate} + H(+) | intracellular | 1.4.1.20 | spq:SPAB_00960 or spq:SPAB_02515 or spq:SPAB_05233 | 9847135
Phenylacetaldehyde:NAD+ oxidoreductase | phenylacetaldehyde + adenosine 5'-{3-[1-(3-carbamoylpyridinio)-1,4-anhydro-D-ribitol-5-yl] diphosphate} + H2O <-> phenylacetate + adenosine 5'-{3-[1-(3-carbamoyl-1,4-dihydropyridin-1-yl)-1,4-anhydro-D-ribitol-5-yl] diphosphate} + 2 H(+) | intracellular | 1.2.1.39 | spq:SPAB_03902 | 9847135
acetaldehyde:NAD+ oxidoreductase (CoA-acetylating) | acetaldehyde + 3'-phosphonatoadenosine 5'-{3-[(3R)-3-hydroxy-2,2-dimethyl-4-oxo-4-({3-oxo-3-[(2-sulfanylethyl)amino]propyl}amino)butyl] diphosphate} + adenosine 5'-{3-[1-(3-carbamoylpyridinio)-1,4-anhydro-D-ribitol-5-yl] diphosphate} <-> 3'-phosphonatoadenosine 5'-(3-{(3R)-4-[(3-{[2-(acetylsulfanyl)ethyl]amino}-3-oxopropyl)amino]-3-hydroxy-2,2-dimethyl-4-oxobutyl} diphosphate) + adenosine 5'-{3-[1-(3-carbamoyl-1,4-dihydropyridin-1-yl)-1,4-anhydro-D-ribitol-5-yl] diphosphate} + H(+) | intracellular | 1.2.1.10 | spq:SPAB_00490 or spq:SPAB_01493 or spq:SPAB_02687 | 9847135
(S)-3-hydroxyacyl-CoA:NAD+ oxidoreductase | (3S)-3-Hydroxyadipyl-CoA + adenosine 5'-{3-[1-(3-carbamoylpyridinio)-1,4-anhydro-D-ribitol-5-yl] diphosphate} <-> 3'-phosphonatoadenosine 5'-{3-[(3R)-4-{[3-({2-[(5-carboxylato-3-oxopentanoyl)sulfanyl]ethyl}amino)-3-oxopropyl]amino}-3-hydroxy-2,2-dimethyl-4-oxobutyl]diphosphate} + adenosine 5'-{3-[1-(3-carbamoyl-1,4-dihydropyridin-1-yl)-1,4-anhydro-D-ribitol-5-yl] diphosphate} + H(+) | intracellular | 1.1.1.35 | spq:SPAB_00579 or spq:SPAB_04939 | 9847135
Succinyl-CoA:acetyl-CoA C-acyltransferase | 3'-phosphonatoadenosine 5'-{3-[(3R)-3-hydroxy-2,2-dimethyl-4-oxo-4-({3-oxo-3-[(2-sulfanylethyl)amino]propyl}amino)butyl] diphosphate} + 3'-phosphonatoadenosine 5'-{3-[(3R)-4-{[3-({2-[(5-carboxylato-3-oxopentanoyl)sulfanyl]ethyl}amino)-3-oxopropyl]amino}-3-hydroxy-2,2-dimethyl-4-oxobutyl]diphosphate} <-> 3'-phosphonatoadenosine 5'-{3-[(3R)-4-{[3-({2-[(3-carboxylatopropanoyl)sulfanyl]ethyl}amino)-3-oxopropyl]amino}-3-hydroxy-2,2-dimethyl-4-oxobutyl]diphosphate} + 3'-phosphonatoadenosine 5'-(3-{(3R)-4-[(3-{[2-(acetylsulfanyl)ethyl]amino}-3-oxopropyl)amino]-3-hydroxy-2,2-dimethyl-4-oxobutyl} diphosphate) | intracellular | 2.3.1.16 | spq:SPAB_00578 or spq:SPAB_04938 | 9847135
Aldehyde:NADP+ oxidoreductase | phenylacetaldehyde + 2'-O-phosphonatoadenosine 5'-{3-[1-(3-carbamoylpyridinio)-1,4-anhydro-D-ribitol-5-yl] diphosphate} + H2O <-> phenylacetate + 2'-O-phosphonatoadenosine 5'-{3-[1-(3-carbamoyl-1,4-dihydropyridin-1-yl)-1,4-anhydro-D-ribitol-5-yl] diphosphate} + 2 H(+) | intracellular | 1.2.1.5 | spq:SPAB_03902 | 9847135
L-Phenylalanine:oxygen oxidoreductase (deaminating) | PHENYLALANINE + H2O + O2 <-> 2-oxo-3-phenylpropanoate + NH4(+) + dihydrogen peroxide | intracellular | 1.4.3.2 | spq:SPAB_00960 or spq:SPAB_02515 or spq:SPAB_05233 | 9847135
L-phenylalanine:pyruvate aminotransferase | PHENYLALANINE + pyruvate <-> 2-oxo-3-phenylpropanoate + L-alanine | intracellular | 2.6.1.58 | spq:SPAB_00960 or spq:SPAB_02515 or spq:SPAB_05233 | 9847135
L-phenylalanine:oxygen oxidoreductase (decarboxylating) | PHENYLALANINE + O2 <-> 2-phenylacetamide + dioxidocarbon + H2O | intracellular | 1.11.1.7 | spq:SPAB_05088 | 9847135
(3S)-3-hydroxyacyl-CoA hydro-lyase | 5-Carboxy-2-pentenoyl-CoA + H2O <-> (3S)-3-Hydroxyadipyl-CoA | intracellular | 4.2.1.17 | spq:SPAB_00579 or spq:SPAB_04939 | 9847135

Subsystem: Phenylalanine metabolism